Cysteine and methionine metabolism - Sphingomonas sp. AAP5
KEGG pathway saap00270
Organism: Sphingomonas sp. AAP5 (Prokaryotes > Bacteria > Alphaproteobacteria > Sphingomonas)
Derived from the reference map by orthology, which does not show that the pathway is active here.
Class: Metabolism > Amino acid metabolism

Cysteine and methionine are sulfur-containing amino acids. Cysteine is synthesized from serine through different pathways in different organism groups. In bacteria and plants, cysteine is converted from serine (via acetylserine) by transfer of hydrogen sulfide. In animals, methionine-derived homocysteine is used as sulfur source and its condensation product with serine (cystathionine) is converted to cysteine. Cysteine is metabolized to pyruvate in multiple routes. Methionine is an essential amino acid, which animals cannot synthesize. In bacteria and plants, methionine is synthesized from aspartate. S-Adenosylmethionine (SAM), synthesized from methionine and ATP, is a methyl group donor in many important transfer reactions including DNA methylation for regulation of gene expression. SAM may also be used to regenerate methionine in the methionine salvage pathway.

Cysteine biosynthesis, serine => cysteine (module M00021, complete in this genome)
1. L-Serine <=> O-Acetyl-L-serine. L-Serine + Acetyl-CoA <=> O-Acetyl-L-serine + CoA (R00586, EC 2.3.1.30). Catalysed by serine O-acetyltransferase: E2E30_08160.
2. O-Acetyl-L-serine + Hydrogen sulfide => L-Cysteine. O-Acetyl-L-serine + Hydrogen sulfide <=> L-Cysteine + Acetate (R00897, EC 2.5.1.47). Catalysed by cysteine synthase: cysK (E2E30_08740), E2E30_11790.

Methionine biosynthesis, aspartate => homoserine => methionine (module M00017, partly present)
1. L-Aspartate => 4-Phospho-L-aspartate. ATP + L-Aspartate <=> ADP + 4-Phospho-L-aspartate (R00480, EC 2.7.2.4). Catalysed by aspartate kinase: E2E30_16945.
2. 4-Phospho-L-aspartate => L-Aspartate 4-semialdehyde. L-Aspartate 4-semialdehyde + Orthophosphate + NADP+ <=> 4-Phospho-L-aspartate + NADPH + H+ (R02291, EC 1.2.1.11). Catalysed by aspartate-semialdehyde dehydrogenase: E2E30_04045.
3. L-Aspartate 4-semialdehyde <=> L-Homoserine. L-Homoserine + NAD+ <=> L-Aspartate 4-semialdehyde + NADH + H+ (R01773, EC 1.1.1.3). Catalysed by homoserine dehydrogenase: E2E30_02945. Alternatively: L-Homoserine + NADP+ <=> L-Aspartate 4-semialdehyde + NADPH + H+ (R01775, EC 1.1.1.3). Catalysed by homoserine dehydrogenase: E2E30_02945.
4. L-Homoserine <=> O-Succinyl-L-homoserine. Succinyl-CoA + L-Homoserine <=> CoA + O-Succinyl-L-homoserine (R01777, EC 2.3.1.46). Catalysed by homoserine O-acetyltransferase/O-succinyltransferase: E2E30_12745, E2E30_12750, E2E30_15305.
5. O-Succinyl-L-homoserine => L-Cystathionine. Reaction R03260. No gene is listed for this step.
6. From the product of step 3: L-Homoserine => O-Phospho-L-homoserine. Reaction R01771. No gene is listed for this step.
7. O-Phospho-L-homoserine => L-Cystathionine. Reaction R13363. No gene is listed for this step.
8. L-Cystathionine => L-Homocysteine. L-Cystathionine + H2O <=> L-Homocysteine + Ammonia + Pyruvate (R01286, EC 4.4.1.13). Catalysed by cysteine-S-conjugate beta-lyase: metC (E2E30_01560).
9. L-Homocysteine => L-Methionine. 5-Methyltetrahydrofolate + L-Homocysteine <=> Tetrahydrofolate + L-Methionine (R00946, EC 2.1.1.13). Catalysed by 5-methyltetrahydrofolate--homocysteine methyltransferase: metH (E2E30_10360), E2E30_10365. Alternatively: 5-Methyltetrahydropteroyltri-L-glutamate + L-Homocysteine <=> Tetrahydropteroyltri-L-glutamate + L-Methionine (R04405, EC 2.1.1.14). Catalysed by 5-methyltetrahydropteroyltriglutamate--homocysteine methyltransferase: E2E30_05530.

Methionine degradation (module M00035, partly present)
1. L-Methionine => S-Adenosyl-L-methionine. Orthophosphate + Diphosphate + S-Adenosyl-L-methionine <=> ATP + L-Methionine + H2O (R00177, EC 2.5.1.6). Catalysed by S-adenosylmethionine synthetase: E2E30_01835.
2. S-Adenosyl-L-methionine => S-Adenosyl-L-homocysteine. Reaction R04858. No gene is listed for this step.
3. S-Adenosyl-L-homocysteine => L-Homocysteine. S-Adenosyl-L-homocysteine + H2O <=> Adenosine + L-Homocysteine (R00192, EC 3.13.2.1). Catalysed by adenosylhomocysteinase: E2E30_04105.
4. L-Serine + L-Homocysteine => L-Cystathionine. Reaction R01290. No gene is listed for this step.

Further reactions
  5'-Methylthioadenosine => S-Methyl-5-thio-D-ribose 1-phosphate. 5'-Methylthioadenosine + Orthophosphate <=> Adenine + S-Methyl-5-thio-D-ribose 1-phosphate (R01402, EC 2.4.2.28). Catalysed by 5'-methylthioadenosine phosphorylase: E2E30_02355; purine-nucleoside/S-methyl-5'-thioadenosine phosphorylase / adenosine deaminase: pgeF (E2E30_16875).
  S-Methyl-5-thio-D-ribose 1-phosphate <=> S-Methyl-5-thio-D-ribulose 1-phosphate (R04420, EC 5.3.1.23). Catalysed by methylthioribose-1-phosphate isomerase: mtnA (E2E30_02395).
  S-Methyl-5-thio-D-ribulose 1-phosphate => 2,3-Diketo-5-methylthiopentyl-1-phosphate. S-Methyl-5-thio-D-ribulose 1-phosphate <=> 2,3-Diketo-5-methylthiopentyl-1-phosphate + H2O (R07392, EC 4.2.1.109). Catalysed by methylthioribulose-1-phosphate dehydratase: E2E30_02410.
  2,3-Diketo-5-methylthiopentyl-1-phosphate => 1,2-Dihydroxy-5-(methylthio)pent-1-en-3-one. 2,3-Diketo-5-methylthiopentyl-1-phosphate + H2O <=> 1,2-Dihydroxy-5-(methylthio)pent-1-en-3-one + Orthophosphate (R07395, EC 3.1.3.77). Catalysed by enolase-phosphatase E1: mtnC (E2E30_02400).
  1,2-Dihydroxy-5-(methylthio)pent-1-en-3-one => 4-Methylthio-2-oxobutanoic acid. 1,2-Dihydroxy-5-(methylthio)pent-1-en-3-one + Oxygen <=> 4-Methylthio-2-oxobutanoic acid + Formate (R07364, EC 1.13.11.54). Catalysed by 1,2-dihydroxy-3-keto-5-methylthiopentene dioxygenase: E2E30_02405.
  L-Methionine => Methanethiol. L-Methionine + H2O <=> Methanethiol + Ammonia + 2-Oxobutanoate (R00654, EC 4.4.1.11). Catalysed by methionine-gamma-lyase: E2E30_16865.
  1,2-Dihydroxy-5-(methylthio)pent-1-en-3-one => 3-(Methylthio)propanoate. 1,2-Dihydroxy-5-(methylthio)pent-1-en-3-one + Oxygen <=> 3-(Methylthio)propanoate + Formate + CO (R07363, EC 1.13.11.53). Catalysed by 1,2-dihydroxy-3-keto-5-methylthiopentene dioxygenase: E2E30_02405.
  L-Homoserine => O-Acetyl-L-homoserine. Acetyl-CoA + L-Homoserine <=> CoA + O-Acetyl-L-homoserine (R01776, EC 2.3.1.31). Catalysed by homoserine O-acetyltransferase/O-succinyltransferase: E2E30_12745, E2E30_12750, E2E30_15305.
  2-Oxobutanoate <=> (S)-2-Aminobutanoate. (S)-2-Aminobutanoate + 2-Oxoglutarate <=> 2-Oxobutanoate + L-Glutamate (R10991, EC 2.6.1.42). Catalysed by branched-chain amino acid aminotransferase: E2E30_03025.
  (S)-2-Aminobutanoate => gamma-L-Glutamyl-L-2-aminobutyrate. ATP + L-Glutamate + (S)-2-Aminobutanoate <=> ADP + Orthophosphate + gamma-L-Glutamyl-L-2-aminobutyrate (R10993, EC 6.3.2.2). Catalysed by glutamate---cysteine ligase: E2E30_02480.
  gamma-L-Glutamyl-L-2-aminobutyrate => Ophthalmate. ATP + gamma-L-Glutamyl-L-2-aminobutyrate + Glycine <=> ADP + Orthophosphate + Ophthalmate (R10994, EC 6.3.2.3). Catalysed by glutathione synthase: gshB (E2E30_00910).
  O-Succinyl-L-homoserine => L-Homocysteine. O-Succinyl-L-homoserine + Hydrogen sulfide <=> L-Homocysteine + Succinate (R01288, EC 2.5.1.-). Catalysed by O-succinylhomoserine sulfhydrylase: E2E30_11060.
  L-Cysteine <=> Pyruvate. L-Cysteine + H2O <=> Hydrogen sulfide + Pyruvate + Ammonia (R00782, EC 4.4.1.13). Catalysed by cysteine-S-conjugate beta-lyase: metC.
  3-Sulfino-L-alanine => 3-Sulfinylpyruvate. 3-Sulfino-L-alanine + 2-Oxoglutarate <=> 3-Sulfinylpyruvate + L-Glutamate (R02619, EC 2.6.1.1). Catalysed by aspartate aminotransferase: E2E30_15755.
  Mercaptopyruvate => Pyruvate. Mercaptopyruvate + Thioredoxin <=> Hydrogen sulfide + Pyruvate + Thioredoxin disulfide (R03105, EC 2.8.1.2). Catalysed by thiosulfate/3-mercaptopyruvate sulfurtransferase: sseA (E2E30_01565).
  L-Cysteine <=> Mercaptopyruvate. L-Cysteine + 2-Oxoglutarate <=> Mercaptopyruvate + Glutamate (R00896, EC 2.6.1.1). Catalysed by aspartate aminotransferase: E2E30_15755.
  L-Cysteate <=> 3-Sulfopyruvate. L-Cysteate + 2-Oxoglutarate <=> 3-Sulfopyruvate + L-Glutamate (R02433, EC 2.6.1.1). Catalysed by aspartate aminotransferase: E2E30_15755.
  L-Cystine => Thiocysteine. L-Cystine + H2O <=> Pyruvate + Ammonia + Thiocysteine (R02408, EC 4.4.1.13). Catalysed by cysteine-S-conjugate beta-lyase: metC.
  O-Phospho-L-serine <=> 3-Phosphonooxypyruvate. O-Phospho-L-serine + 2-Oxoglutarate <=> 3-Phosphonooxypyruvate + L-Glutamate (R04173, EC 2.6.1.52). Catalysed by phosphoserine aminotransferase: E2E30_00640.
  3-Phosphonooxypyruvate <=> 3-Phospho-D-glycerate. 3-Phospho-D-glycerate + NAD+ <=> 3-Phosphonooxypyruvate + NADH + H+ (R01513, EC 1.1.1.95). Catalysed by D-3-phosphoglycerate dehydrogenase / 2-oxoglutarate reductase: E2E30_00635.
  O-Phospho-L-serine => L-Cysteine. O-Phospho-L-serine + Hydrogen sulfide <=> L-Cysteine + Orthophosphate (R07274, EC 2.5.1.47). Catalysed by cysteine synthase: cysK, E2E30_11790.
  L-Methionine S-oxide => L-Methionine. L-Methionine + Thioredoxin disulfide + H2O <=> L-Methionine S-oxide + Thioredoxin (R02025, EC 1.8.4.14). Catalysed by L-methionine (R)-S-oxide reductase: E2E30_06485.
  (2R)-3-Sulfolactate <=> 3-Sulfopyruvate. (2R)-3-Sulfolactate + NAD+ <=> 3-Sulfopyruvate + NADH + H+ (R07136, EC 1.1.1.37). Catalysed by malate dehydrogenase: mdh (E2E30_01195), E2E30_20015.

Modules complete in this genome
  Cysteine biosynthesis, serine => cysteine (M00021)
